AGORA2 Streptococcus pneumoniae 6963 05: Hyaluronan metabolism
Organism: Streptococcus pneumoniae 6963 05
3 reactions.

1. beta-glucuronidase, hyaluronan degradation (GLCAASE8e), EC 3.2.1.31
   H2O + hyaluronan => D-glucuronate + hyaluronan degradation product 1  (extracellular space)

2. beta-N-acetylhexosaminidase, hyaluronan degradation (NACHEX27e), EC 3.2.1.52
   H2O + hyaluronan degradation product 1 => N-acetyl-D-glucosamine + hyaluronan biosynthesis, precursor 1  (extracellular space)

3. beta-glucuronidase, hyaluronan degradation (GLCAASE9e), EC 3.2.1.31
   2 H2O + hyaluronan biosynthesis, precursor 1 => N-acetyl-D-glucosamine + D-glucuronate  (extracellular space)